AGORA2 Romboutsia nov ERR1022466, a genome-scale metabolic model of Romboutsia nov ERR1022466: subsystems with one or two reactions

Tyrosine metabolism
1. 5 carboxy 2 oxohept 3 enedioate decarboxylation (5C2O3EDDC), EC 4.1.1.68
   5-Carboxy-2-oxohept-3-enedioate + H+ -> 2-Hydroxyhepta-2-4-dienedioate + CO2  (cytosol)
   Genes: ERR1022466.contigs.RAST.CDS.2608
2. Tyrosine Transaminase (TYRTA), EC 2.6.1.1, 2.6.1.5, 2.6.1.57, 2.6.1.9
   2-Oxoglutarate + L-tyrosine <-> 3-(4-hydroxyphenyl)pyruvate + L-glutamate  (cytosol)
   Genes: (ERR1022466.contigs.RAST.CDS.1568 or ERR1022466.contigs.RAST.CDS.3086 or ERR1022466.contigs.RAST.CDS.263 or ERR1022466.contigs.RAST.CDS.2294 or ERR1022466.contigs.RAST.CDS.1812 or ERR1022466.contigs.RAST.CDS.566 or ERR1022466.contigs.RAST.CDS.1503) or ERR1022466.contigs.RAST.CDS.1503 or (unknown gene and ERR1022466.contigs.RAST.CDS.1066)

Fatty acid oxidation
1. Acetyl Coenzyme A Acp Transacylase (ACOATA), EC 2.3.1.38
   acyl carrier protein + Acetyl-CoA <-> Acetyl-ACP + CoA  (cytosol)
   Genes: ERR1022466.contigs.RAST.CDS.1426 and ERR1022466.contigs.RAST.CDS.1431
2. Malonyl Coenzyme A-Acp Transacylase (MCOATA), EC 2.3.1.85
   acyl carrier protein + Malonyl-CoA <-> CoA + Malonyl-[acyl-carrier protein]  (cytosol)
   Genes: ERR1022466.contigs.RAST.CDS.1428

Glutathione metabolism
1. Alanyl Aminopeptidase (Cys-Gly) (AMPTASECG), EC 3.4.11.1, 3.4.11.2, 3.4.11.23, 3.4.13.-, 3.4.13.18
   L-cysteinylglycine + H2O -> L-cysteine + Glycine  (cytosol)
   Genes: (ERR1022466.contigs.RAST.CDS.148 or ERR1022466.contigs.RAST.CDS.2482) or ERR1022466.contigs.RAST.CDS.2085 or (ERR1022466.contigs.RAST.CDS.3108 or ERR1022466.contigs.RAST.CDS.1479) or (ERR1022466.contigs.RAST.CDS.1769 or ERR1022466.contigs.RAST.CDS.1955)
2. Gamma-glutamyltransferase (GGTA), EC 2.3.2.2
   L-cysteinylglycine + L-glutamate -> Reduced glutathione + H2O  (cytosol)

Biotin metabolism
1. biotin-carboxyl-carrier-protein:carbon-dioxide ligase (ADP-forming) (BTNCLi)
   Holocarboxylase (biotin covalent bound to Lys residue of apoC) + ATP + Bicarbonate -> ADP + Carboxybiotin-carboxyl-carrier protein + H+ + phosphate  (cytosol)
   Genes: ERR1022466.contigs.RAST.CDS.850 and ERR1022466.contigs.RAST.CDS.2959 and unknown gene and ERR1022466.contigs.RAST.CDS.2958

Butanoate metabolism
1. Butyrate kinase, reversible (BUTKr), EC 2.7.2.7
   ATP + Butyrate <-> ADP + Butanoyl phosphate  (cytosol)
   Genes: ERR1022466.contigs.RAST.CDS.754 or ERR1022466.contigs.RAST.CDS.1506
2. Phosphate butyryltransferase (EC 2.3.1.19) (PBUTT)
   Butanoyl-CoA + phosphate <-> Butanoyl phosphate + CoA  (cytosol)
   Genes: ERR1022466.contigs.RAST.CDS.755 or ERR1022466.contigs.RAST.CDS.1963

Sulfur metabolism
1. Sulfite reductase (ferredoxin) (FXXRDO), EC 1.8.7.1
   3 Oxidized ferredoxin + 3 H2O + Hydrogen sulfide <-> 3 Reduced ferredoxin + 2 H+ + Sulfite  (cytosol)
   Genes: ERR1022466.contigs.RAST.CDS.3162
2. Thioredoxin reductase (EC 1.8.1.9) (TRDRr)
   H+ + NADPH + Oxidized thioredoxin <-> NADP+ + Reduced thioredoxin  (cytosol)
   Genes: ERR1022466.contigs.RAST.CDS.402 or ERR1022466.contigs.RAST.CDS.67 or ERR1022466.contigs.RAST.CDS.1518

Nucleotide sugar metabolism
1. Glucose-1-Phosphate Thymidylyltransferase (G1PTT), EC 2.7.7.24
   dTTP + D-Glucose 1-phosphate + H+ -> dTDP-glucose(2-) + Diphosphate  (cytosol)
   Genes: ERR1022466.contigs.RAST.CDS.121
2. DTDPglucose 4, 6-Dehydratase (TDPGDH), EC 4.2.1.46
   dTDP-glucose(2-) -> dTDP-4-dehydro-6-deoxy-alpha-D-glucose(2-) + H2O  (cytosol)
   Genes: ERR1022466.contigs.RAST.CDS.119

tRNA Charging
1. glutamyl-tRNA reductase (GLUTRR), EC 1.2.1.70
   L-Glutamyl-tRNA(Glu) + H+ + NADPH -> L-Glutamate 1-semialdehyde + NADP+ + tRNA (Glu)  (cytosol)
   Genes: ERR1022466.contigs.RAST.CDS.179
2. Glutamyl-tRNA synthetase (GLUTRS), EC 6.1.1.17
   ATP + L-glutamate + tRNA (Glu) -> AMP + L-Glutamyl-tRNA(Glu) + Diphosphate  (cytosol)
   Genes: ERR1022466.contigs.RAST.CDS.207

Tetrahydrobiopterin metabolism
1. GTP Cyclohydrolase I (GTPCI), EC 3.5.4.16
   GTP + H2O -> 7,8-dihydroneopterin 3-triphosphate(4-) + Formate + H+  (cytosol)
   Genes: ERR1022466.contigs.RAST.CDS.2560

Miscellaneous
1. Carboxylic Acid Dissociation (H2CO3D), EC 4.2.1.1
   CO2 + H2O <-> H+ + Bicarbonate  (cytosol)

Naphthalene degradation
1. Spore photoproduct lyase (EC 4.1.99.-) (NP2MSUCCS)
   2-Methylnaphthalene + Fumarate -> Naphthyl-2-methyl-succinic acid  (cytosol)
   Genes: ERR1022466.contigs.RAST.CDS.2360

Unassigned
1. Oxaloacetate Decarboxylase (OAADC), EC 1.1.1.38, 1.1.1.40, 4.1.1.-, 4.1.1.3
   H+ + Oxaloacetate -> CO2 + Pyruvate  (cytosol)
   Genes: ERR1022466.contigs.RAST.CDS.392 or (ERR1022466.contigs.RAST.CDS.2513 or ERR1022466.contigs.RAST.CDS.395)
2. ATP:(R)-Glycerate 3-Phosphotransferase Ec:2.7.1.31 (r0339)
   ATP + D-glycerate -> 3-Phospho-D-glycerate + ADP + H+  (cytosol)
   Genes: ERR1022466.contigs.RAST.CDS.959

Oxidative phosphorylation
1. Inorganic Diphosphatase (PPA), EC 3.6.1.1
   H2O + Diphosphate -> H+ + 2 phosphate  (cytosol)
   Genes: ERR1022466.contigs.RAST.CDS.1900

Lipoate metabolism
1. RE1944 (RE1944C), EC 2.3.1.65
   ATP + Lipoate <-> lipoyl-AMP(1-) + Diphosphate  (cytosol)
   Genes: ERR1022466.contigs.RAST.CDS.1981

Biosynthesis of siderophore group nonribosomal peptides
1. Isochorismate pyruvate-lyase (salicylate-forming) (SALCS2), EC 4.1.99.-
   Isochorismate -> Pyruvate + Salicylic acid, o-Hydroxybenzoic acid  (cytosol)
   Genes: ERR1022466.contigs.RAST.CDS.2360

Selenoamino acid metabolism
1. Selenophosphate Synthase (SELNPS), EC 2.7.9.3
   ATP + H2O + Selenide -> AMP + phosphate + Selenophosphate  (cytosol)
   Genes: ERR1022466.contigs.RAST.CDS.2235

ROS detoxification
1. Superoxide Dismutase (SPODM), EC 1.15.1.1
   2 H+ + 2 superoxide -> Hydrogen peroxide + O2  (cytosol)
   Genes: ERR1022466.contigs.RAST.CDS.904 or ERR1022466.contigs.RAST.CDS.930
2. hydrogen peroxide reductase (thioredoxin) (THIORDXi), EC 1.11.1.7
   Hydrogen peroxide + Reduced thioredoxin -> 2 H2O + Oxidized thioredoxin  (cytosol)
   Genes: ERR1022466.contigs.RAST.CDS.66 or ERR1022466.contigs.RAST.CDS.1519 or ERR1022466.contigs.RAST.CDS.401

Lipopolysaccharide biosynthesis
1. dTDP-4-dehydrorhamnose reductase, reversible (TDPDRRr), EC 1.1.1.133
   dTDP-4-dehydro-6-deoxy-L-mannose(2-) + H+ + NADPH <-> dTDP-L-rhamnose + NADP+  (cytosol)
   Genes: ERR1022466.contigs.RAST.CDS.122

Others
1. Peptide-methionine thioredoxin-disulfide S-oxidoreductase (TRDOXOX)
   H2O + Peptide-L-methionine + Oxidized thioredoxin <-> Peptide-L-methionine (R)-S-oxide + Reduced thioredoxin  (cytosol)
   Genes: ERR1022466.contigs.RAST.CDS.662

Tryptophan metabolism
1. Tryptophanase (L-tryptophan) irreversible (TRPAS2i)
   H2O + L-tryptophan -> Indole + Ammonium + Pyruvate  (cytosol)
   Genes: ERR1022466.contigs.RAST.CDS.1022